A KEGG organism pathway
Organism: Acinetobacter sp. Ac-14 (Prokaryotes > Bacteria > other Gammaproteobacteria > Acinetobacter)
Genes are placed on KEGG's reference pathway by orthology. The organism may not use every step.
Only part of this genome's gene assignments is listed here.

[Reactions]
3-Oxo-OPC8-CoA => OPC6-CoA. OPC6-CoA + Acetyl-CoA <=> CoA + 3-Oxo-OPC8-CoA (R07891, EC 2.3.1.16). Catalysed by acetyl-CoA acyltransferase: fadA (IOD65_18145).
3-Oxo-OPC6-CoA => OPC4-CoA. OPC4-CoA + Acetyl-CoA <=> CoA + 3-Oxo-OPC6-CoA (R07895, EC 2.3.1.16). Catalysed by acetyl-CoA acyltransferase: fadA.
3-Oxo-OPC4-CoA => (+)-7-Isojasmonic acid CoA. (+)-7-Isojasmonic acid CoA + Acetyl-CoA <=> CoA + 3-Oxo-OPC4-CoA (R07899, EC 2.3.1.16). Catalysed by acetyl-CoA acyltransferase: fadA.

Name of this pathway: alpha-Linolenic acid metabolism - Acinetobacter sp. Ac-14
KEGG pathway acic00592
Class: Metabolism > Lipid metabolism
